# Lipoic Acid Metabolism (SMP0385178)

Organism: Succinivibrio dextrinosolvens H5
Category: Metabolite Pathway / Metabolic
Propagated by homology from SMP0000793

## Description
Lipoic acid metabolism starts with caprylic acid being introduced into the cytoplasm, however, no transporter has been identified yet. i) Once caprylic acid is in the cytoplasm, it can react with a holo-acp through an ATP-driven 2-acylglycerophosphoethanolamine acyltransferase/acyl-ACP synthetase resulting in pyrophosphate, AMP, and octanoyl-[acp]. The latter compound can also be obtained from palmitate biosynthesis. ii) Octanoyl-acp then interacts with a lipoyl-carrier protein L-lysine through an octanoyltransferase resulting in a hydrogen ion, a holo-acyl-acp, and an N6-(octanoyl)lysine. iii) N6-(octanoyl)lysine reacts with an S-adenosylmethionine, a sulfurated[sulfur carrier], and a reduced ferredoxin through a lipoate-protein ligase A, resulting in a 5-deoxyadenosine, an L-methionine, an unsulfurated [sulfur carrier], oxidized ferredoxin, and protein N6-(octanoyl)lysine. Caprylic acid can also interact with ATP and a lipoyl-carrier protein-L-lysine through a lipoate-protein ligase A resulting in an AMP, pyrophosphate, hydrogen ion, and protein N6-(octanoyl)lysine. The latter compound reacts with an S-adenosylmethionine, a sulfurated[sulfur carrier] and a reduced ferredoxin through a lipoate-protein ligase A, resulting in a 5-deoxyadenosine, an L-methionine, an unsulfurated [sulfur carrier], oxidized ferredoxin, and a protein N6-(octanoyl)lysine. R-Lipoic acid can be absorbed from the environment, as seen in studies by Morris TW. In this pathway, the lipoyl-protein ligase LplA utilizes pre-existing lipoate that has been imported from outside the cell, and thus catalyzes a salvage pathway. Lipoic acid interacts with ATP and hydrogen ion through a lipoyl-protein ligase A, resulting in a pyrophosphate and a lipoyl-AMP (lipoyl-adenylate). This compound then interacts with a lipoyl-carrier protein-L-lysine through a lipoate-protein ligase A resulting in an AMP, a hydrogen ion, and a protein N6-(lipoyl) lysine. It has been suggested that the conversion of octanoylated-domains into lipoylated ones described in this pathway may be a type of a repair pathway, activated only if the other lipoate biosynthetic pathways are malfunctioning.